# Cardiolipin Biosynthesis CL(i-12:0/i-19:0/i-18:0/a-21:0) (SMP0053544, PW054452)

Organism: Homo sapiens
Category: Disease

## Summary
Cardiolipin (CL) is an important component of the inner mitochondrial membrane where it constitutes about 20% of the total lipid composition. It is essential for the optimal function of numerous enzymes that are involved in mitochondrial energy metabolism. (Wikipedia) Cardiolipin biosynthesis occurs mainly in the mitochondria, but there also exists an alternative synthesis route for CDP-diacylglycerol that takes place in the endoplasmic reticulum. This second route may supplement this pathway. All membrane-localized enzymes are coloured dark green in the image. First, dihydroxyacetone phosphate (or glycerone phosphate) from glycolysis is used by the cytosolic enzyme glycerol-3-phosphate dehydrogenase [NAD(+)] to synthesize sn-glycerol 3-phosphate. Second, the mitochondrial outer membrane enzyme glycerol-3-phosphate acyltransferase esterifies an acyl-group to the sn-1 position of sn-glycerol 3-phosphate to form 1-acyl-sn-glycerol 3-phosphate (lysophosphatidic acid or LPA). Third, the enzyme 1-acyl-sn-glycerol-3-phosphate acyltransferase converts LPA into phosphatidic acid (PA or 1,2-diacyl-sn-glycerol 3-phosphate) by esterifying an acyl-group to the sn-2 position of the glycerol backbone. PA is then transferred to the inner mitochondrial membrane to continue cardiolipin synthesis. Fourth, magnesium-dependent phosphatidate cytidylyltransferase catalyzes the conversion of PA into CDP-diacylglycerol. Fifth, CDP-diacylglycerol--glycerol-3-phosphate 3-phosphatidyltransferase synthesizes phosphatidylglycerophosphate (PGP). Sixth, phosphatidylglycerophosphatase and protein-tyrosine phosphatase dephosphorylates PGP to form phosphatidylglycerol (PG). Last, cardiolipin synthase catalyzes the synthesis of cardiolipin by transferring a phosphatidyl group from a second CDP-diacylglycerol to PG. It requires a divalent metal cation cofactor. Newly synthesized cardiolipins undergo remodeling, a process carried out by the enzyme tafazzin. A mutated tafazzin gene disrupts this post-synthetic remodeling and causes Barth syndrome (BTHS), an X-linked human disease (PMID: 16973164). BTHS patients seem to lack acyl specificity and consequently, many potential cardiolipin species can exist (PMID: 16226238).

## Steps
1. NADH + Dihydroxyacetone phosphate + Hydrogen Ion => NAD + Glycerol 3-phosphate; catalysed by Glycerol-3-phosphate dehydrogenase [NAD(+)], cytoplasmic (GPD1)
2. Isododecanoyl-CoA + Glycerol 3-phosphate => Coenzyme A + LPA(i-12:0/0:0); catalysed by Glycerol-3-phosphate acyltransferase 1, mitochondrial (GPAM)
3. LPA(i-12:0/0:0) + Isononadecanoyl-CoA => Coenzyme A + PA(i-12:0/i-19:0); catalysed by 1-acyl-sn-glycerol-3-phosphate acyltransferase epsilon (AGPAT5)
4. Cytidine triphosphate + PA(i-12:0/i-19:0) => CDP-DG(i-12:0/i-19:0) + Pyrophosphate; catalysed by Phosphatidate cytidylyltransferase 2 (CDS2); EC 2.7.7.41
5. CDP-DG(i-12:0/i-19:0) + Glycerol 3-phosphate => Cytidine monophosphate + PGP(i-12:0/i-19:0); catalysed by CDP-diacylglycerol--glycerol-3-phosphate 3-phosphatidyltransferase, mitochondrial (PGS1); EC 2.7.8.5
6. Water + PGP(i-12:0/i-19:0) => PG(i-12:0/i-19:0) + Phosphate; catalysed by Phosphatidylglycerophosphatase and protein-tyrosine phosphatase 1 (PTPMT1)
7. CDP-DG(i-18:0/a-21:0) + PG(i-12:0/i-19:0) => Cytidine monophosphate + CL(i-12:0/i-19:0/i-18:0/a-21:0); catalysed by Cardiolipin synthase (CRLS1)

## Linked pathways
Glycolysis via Dihydroxyacetone phosphate

## Proteins
Phosphatidate cytidylyltransferase 2 (CDS2, O95674); Cardiolipin synthase (CRLS1, Q9UJA2); CDP-diacylglycerol--glycerol-3-phosphate 3-phosphatidyltransferase, mitochondrial (PGS1, Q32NB8); Glycerol-3-phosphate acyltransferase 1, mitochondrial (GPAM, Q9HCL2); Glycerol-3-phosphate dehydrogenase [NAD(+)], cytoplasmic (GPD1, P21695); Phosphatidylglycerophosphatase and protein-tyrosine phosphatase 1 (PTPMT1, Q8WUK0); 1-acyl-sn-glycerol-3-phosphate acyltransferase epsilon (AGPAT5, Q9NUQ2)

## Metabolites
CDP-DG(i-12:0/i-19:0); CDP-DG(i-18:0/a-21:0); CL(i-12:0/i-19:0/i-18:0/a-21:0); Coenzyme A; Cytidine monophosphate; Cytidine triphosphate; Dihydroxyacetone phosphate; Glycerol 3-phosphate; Hydrogen Ion; Isododecanoyl-CoA; Isononadecanoyl-CoA; LPA(i-12:0/0:0); NAD; NADH; PA(i-12:0/i-19:0); PG(i-12:0/i-19:0); PGP(i-12:0/i-19:0); Phosphate; Pyrophosphate; Water

## References
PMID 16678169, PMID 21173190, PMID 22409430, PMID 18238778, PMID 16460752, PMID 24549054, PMID 7772607, PMID 14702039, PMID 17974005